Cardiolipin Biosynthesis CL(20:2(11Z,14Z)/16:0/22:6(4Z,7Z,10Z,13Z,16Z,19Z)/20:5(5Z,8Z,11Z,14Z,17Z)) (SMP0298844)

Organism: Mus musculus
Category: Metabolite Pathway / Metabolic

Summary
Cardiolipin (CL) is an important component of the inner mitochondrial membrane where it constitutes about 20% of the total lipid composition. It is essential for the optimal function of numerous enzymes that are involved in mitochondrial energy metabolism (Wikipedia). Cardiolipin biosynthesis occurs mainly in the mitochondria, but there also exists an alternative synthesis route for CDP-diacylglycerol that takes place in the endoplasmic reticulum. This second route may supplement this pathway. All membrane-localized enzymes are coloured dark green in the image. First, dihydroxyacetone phosphate (or glycerone phosphate) from glycolysis is used by the cytosolic enzyme glycerol-3-phosphate dehydrogenase [NAD(+)] to synthesize sn-glycerol 3-phosphate. Second, the mitochondrial outer membrane enzyme glycerol-3-phosphate acyltransferase esterifies an acyl-group to the sn-1 position of sn-glycerol 3-phosphate to form 1-acyl-sn-glycerol 3-phosphate (lysophosphatidic acid or LPA). Third, the enzyme 1-acyl-sn-glycerol-3-phosphate acyltransferase converts LPA into phosphatidic acid (PA or 1,2-diacyl-sn-glycerol 3-phosphate) by esterifying an acyl-group to the sn-2 position of the glycerol backbone. PA is then transferred to the inner mitochondrial membrane to continue cardiolipin synthesis. Fourth, magnesium-dependent phosphatidate cytidylyltransferase catalyzes the conversion of PA into CDP-diacylglycerol. Fifth, CDP-diacylglycerol--glycerol-3-phosphate 3-phosphatidyltransferase synthesizes phosphatidylglycerophosphate (PGP). Sixth, phosphatidylglycerophosphatase and protein-tyrosine phosphatase dephosphorylates PGP to form phosphatidylglycerol (PG). Last, cardiolipin synthase catalyzes the synthesis of cardiolipin by transferring a phosphatidyl group from a second CDP-diacylglycerol to PG. It requires a divalent metal cation cofactor.

Reactions among these elements
1. Dihydroxyacetone phosphate + NADH => Glycerol 3-phosphate + NAD; catalysed by Glycerol-3-phosphate dehydrogenase [NAD(+)], cytoplasmic (Gpd1)
2. Eicosadienoyl-CoA + Glycerol 3-phosphate => Coenzyme A + LysoPA(20:2(11Z,14Z)/0:0); catalysed by Glycerol-3-phosphate acyltransferase (Gpam)

Proteins
Glycerol-3-phosphate dehydrogenase [NAD(+)], cytoplasmic (Gpd1, P13707); Glycerol-3-phosphate dehydrogenase [NAD(+)], cytoplasmic (Gpd1, Q5DTS5); 1-Acyl-sn-glycerol-3-phosphate acyltransferase epsilon (Agpat5, Q9D1E8); 1-acyl-sn-glycerol-3-phosphate acyltransferase epsilon (Agpat5, Q8CGN6); Phosphatidate cytidylyltransferase 2 (Cds2, Q99L43); Phosphatidate cytidylyltransferase 2 (Cds2, Q6NSU1); CDP-diacylglycerol--glycerol-3-phosphate 3-phosphatidyltransferase, mitochondrial (Pgs1, Q8BHF7); CDP-diacylglycerol--glycerol-3-phosphate 3-phosphatidyltransferase, mitochondrial (Pgs1, Q8R4R7); Phosphatidylglycerophosphatase and protein-tyrosine phosphatase 1 (Ptpmt1, Q66GT5); Phosphatidylglycerophosphatase and protein-tyrosine phosphatase 1 (Ptpmt1, Q9D622); Glycerol-3-phosphate acyltransferase; Cardiolipin synthase

Genes in the diagram
Gpam, Crls1

Metabolites
Coenzyme A; Cytidine monophosphate; Cytidine triphosphate; Dihydroxyacetone phosphate; Eicosadienoyl-CoA; Glycerol 3-phosphate; Hydrogen Ion; LysoPA(20:2(11Z,14Z)/0:0); NAD; NADH; PA(20:2(11Z,14Z)/16:0); PG(16:0/16:0); Phosphate; Pyrophosphate; Water

References
PMID 3027100, PMID 3755721, PMID 3015943, PMID 1721057, PMID 16682971, PMID 16141072